One subsystem of AGORA2 Streptococcus parasanguinis FW213, a genome-scale metabolic model of Streptococcus parasanguinis FW213, version 2.01: 22 reactions and 18 genes.

1. Carbamoyl-Phosphate Synthase (Glutamine-Hydrolysing), EC 6.3.5.5
   2 ATP + L-glutamine + Water + Bicarbonate → 2 ADP + Carbamoyl phosphate + L-glutamate + 2 proton + hydrogenphosphate  (cytosol)
   Genes: 1114965.3.1131_1.peg or 1114965.3.1132_4.peg
   Rhea 18636; KEGG R00575; MetaNetX MNXR96485

2. aspartate carbamoyltransferase, EC 2.1.3.2
   L-aspartate + Carbamoyl phosphate → N-Carbamoyl-L-aspartate + proton + hydrogenphosphate  (cytosol)
   Genes: 1114965.3.1133_5.peg
   Rhea 20016; KEGG R01397; MetaNetX MNXR96080

3. Dihydroorotase, EC 3.5.2.3
   (S)-dihydroorotate + Water ⇌ N-Carbamoyl-L-aspartate + proton  (cytosol)
   Genes: 1114965.3.923_6.peg
   Rhea 24299; KEGG R01993; MetaNetX MNXR97428

4. CTP Synthase (Glutamine), EC 6.3.4.2
   ATP + L-glutamine + Water + UTP → ADP + CTP + L-glutamate + 2 proton + hydrogenphosphate  (cytosol)
   Genes: 1114965.3.463_19.peg
   Rhea 26429; KEGG R00573; MetaNetX MNXR96945

5. Fumarate dependent DHORD, EC 1.3.98.1
   (S)-dihydroorotate + Fumarate → Orotate + Succinate  (cytosol)
   Genes: 1114965.3.1719_9.peg or 1114965.3.917_9.peg

6. Orotidine-5-phosphate pyrophosphate phosphoribosyltransferase, EC 2.4.2.10
   Orotate + 5-Phospho-alpha-D-ribose 1-diphosphate → Orotidine 5-phosphate + Diphosphate  (cytosol)
   Genes: 1114965.3.919_13.peg
   MetaNetX MNXR69599

7. Orotidine-5-Phosphate Decarboxylase, EC 4.1.1.23
   proton + Orotidine 5-phosphate → Carbon dioxide + UMP  (cytosol)
   Genes: 1114965.3.918_14.peg
   Rhea 11599; KEGG R00965; MetaNetX MNXR102190

8. Uridine Kinase (ATP:Uridine), EC 2.7.1.213, 2.7.1.48
   ATP + Uridine → ADP + proton + UMP  (cytosol)
   Genes: SPAF_RS06785 or WP_003014641.1
   KEGG R00964; MetaNetX MNXR105162

9. cytidine kinase (dCTP:Cytidine), EC 2.7.1.48
   Cytidine + dCTP → CMP + dCDP + proton  (cytosol)
   Genes: SPAF_RS06785
   MetaNetX MNXR73903

10. cytidine kinase (dUTP:Cytidine), EC 2.7.1.48
   Cytidine + dUTP → CMP + dUDP + proton  (cytosol)
   Genes: SPAF_RS06785
   MetaNetX MNXR73904

11. cytidine kinase (dATP:Cytidine), EC 2.7.1.48
   Cytidine + dATP → CMP + dADP + proton  (cytosol)
   Genes: SPAF_RS06785
   MetaNetX MNXR59265

12. cytidine kinase (dGTP:Cytidine), EC 2.7.1.48
   Cytidine + dGTP → CMP + dGDP + proton  (cytosol)
   Genes: SPAF_RS06785
   MetaNetX MNXR73843

13. cytidine kinase (dTTP:Cytidine), EC 2.7.1.48
   Cytidine + dTTP → CMP + dTDP + proton  (cytosol)
   Genes: SPAF_RS06785
   MetaNetX MNXR73844

14. uridine kinase (GTP:Uridine), EC 2.7.1.48
   GTP + Uridine → GDP + proton + UMP  (cytosol)
   Genes: SPAF_RS06785 or WP_003014641.1
   KEGG R00968; MetaNetX MNXR105163

15. uridine kinase (ITP:Uridine), EC 2.7.1.48
   ITP(3-) + Uridine → proton + IDP(3-) + UMP  (cytosol)
   Genes: SPAF_RS06785 or WP_003014641.1
   KEGG R00970; MetaNetX MNXR105164

16. uridine kinase (UTP:Uridine), EC 2.7.1.48
   Uridine + UTP → proton + UDP + UMP  (cytosol)
   Genes: SPAF_RS06785
   MetaNetX MNXR73712

17. uridine kinase (dCTP:Uridine), EC 2.7.1.48
   dCTP + Uridine → dCDP + proton + UMP  (cytosol)
   Genes: SPAF_RS06785
   MetaNetX MNXR73895

18. uridine kinase (dUTP:Uridine), EC 2.7.1.48
   dUTP + Uridine → dUDP + proton + UMP  (cytosol)
   Genes: SPAF_RS06785
   MetaNetX MNXR73896

19. uridine kinase (dATP:Uridine), EC 2.7.1.48
   dATP + Uridine → dADP + proton + UMP  (cytosol)
   Genes: SPAF_RS06785
   MetaNetX MNXR59266

20. uridine kinase (dGTP:Uridine), EC 2.7.1.48
   dGTP + Uridine → dGDP + proton + UMP  (cytosol)
   Genes: SPAF_RS06785
   MetaNetX MNXR73814

21. uridine kinase (dTTP:Uridine), EC 2.7.1.48
   dTTP + Uridine → dTDP + proton + UMP  (cytosol)
   Genes: SPAF_RS06785
   MetaNetX MNXR73845

22. yUMP synthetase, EC 4.2.1.70
   alpha-D-Ribose 5-phosphate + uracil ⇌ Water + Pseudouridine 5-phosphate  (cytosol)
   Genes: (SPAF_RS02505 and SPAF_RS04140) or ((SPAF_RS02245 or SPAF_RS03125) and (WP_013904014.1 or SPAF_RS07925) and unknown genes and SPAF_RS06330)
   MetaNetX MNXR70083

Subsystem: Pyrimidine synthesis